SRR9206341.asm1 (Gibbons-Lab/2021_microbiome_course_data): Metabolite Repair
Organism: an organism or community that the file does not name
8 reactions and 1 gene.
The model file names no subsystems; reactions are grouped by the subsystem or pathway that their identifiers have in BiGG, VMH, KEGG or MetaCyc, so a group may be only a fragment of its pathway.

1. NADH hydratase (NADHHR)
   H2O + Nicotinamide adenine dinucleotide - reduced → (R)-NADHX  (cytosol)
   Genes: k141_50_65 (can also be spontaneous)

2. NADHX epimerase (NADHXE)
   Adenosine 5'-(3-{5-[(2S)-5-carbamoyl-2-hydroxy-3,4-dihydropyridin-1-yl]-5-deoxy-?-D-ribofuranosyl} dihydrogen diphosphate) ⇌ (R)-NADHX  (cytosol)

3. NADH hydratase (NADHHS)
   H2O + Nicotinamide adenine dinucleotide - reduced → Adenosine 5'-(3-{5-[(2S)-5-carbamoyl-2-hydroxy-3,4-dihydropyridin-1-yl]-5-deoxy-?-D-ribofuranosyl} dihydrogen diphosphate)  (cytosol)
   Genes: k141_50_65 (can also be spontaneous)

4. NADHX dehydratase (NADHXD)
   ADP + Adenosine 5'-(3-{5-[(2S)-5-carbamoyl-2-hydroxy-3,4-dihydropyridin-1-yl]-5-deoxy-?-D-ribofuranosyl} dihydrogen diphosphate) → AMP + H+ + Nicotinamide adenine dinucleotide - reduced + Phosphate  (cytosol)

5. NADPH hydratase (NADPHHR)
   H2O + Nicotinamide adenine dinucleotide phosphate - reduced → (R)-NADPHX  (cytosol)
   Genes: k141_50_65 (can also be spontaneous)

6. NADPHX epimerase (NADPHXE)
   (R)-NADPHX ⇌ (S)-NADPHX  (cytosol)

7. NADPHX dehydratase (NADPHXD)
   ADP + (S)-NADPHX → AMP + H+ + Nicotinamide adenine dinucleotide phosphate - reduced + Phosphate  (cytosol)

8. NADPH hydratase (NADPHHS)
   H2O + Nicotinamide adenine dinucleotide phosphate - reduced → (S)-NADPHX  (cytosol)
   Genes: k141_50_65 (can also be spontaneous)